1,3-dimethylbenzene degradation to 3-methylbenzoate in an organism or community that the file does not name
Subsystem of filtered-Reactions.tbl (DriesClose/Validation-PaRMMoSaHN), a genome-scale metabolic model of an organism or community that the file does not name. It holds 6 reactions and 1 gene.

1. 4-hydroxybenzaldehyde:NAD+ oxidoreductase (rxn00957_c0), EC 1.2.1.28
   H2O + NAD + p-Hydroxybenzaldehyde ⇌ 2 H+ + NADH + 4-Hydroxybenzoate  (cytosol)

2. Benzaldehyde:NAD+ oxidoreductase (rxn01032_c0), EC 1.2.1.28
   H2O + NAD + Benzaldehyde ⇌ 2 H+ + NADH + Benzoate  (cytosol)
   Genes: OCPOBL_10960

3. p-Methylbenzaldehyde:NADP+ oxidoreductase (rxn03601_c0), EC 1.2.1.7
   H2O + NADP + p-Tolualdehyde ⇌ 2 H+ + NADPH + Toluate  (cytosol)
   Genes: OCPOBL_10960

4. rxn03934 (rxn03934_c0), EC 1.2.1.7
   H2O + NADP + o-Tolualdehyde ⇌ 2 H+ + NADPH + o-Toluate  (cytosol)
   Genes: OCPOBL_10960

5. rxn03935 (rxn03935_c0), EC 1.2.1.7
   H2O + NADP + m-Tolualdehyde ⇌ 2 H+ + NADPH + m-toluate  (cytosol)
   Genes: OCPOBL_10960

6. 3-hydroxybenzaldehyde:NAD+ oxidoreductase (rxn07482_c0), EC 1.2.1.28
   H2O + NAD + 3-Hydroxybenzaldehyde ⇌ 2 H+ + NADH + 3-Hydroxybenzoate  (cytosol)